3-hydroxypropanoate cycle in an organism or community that the file does not name
Subsystem of 180_genome (pavan-kumar-s/community_modelling), a genome-scale metabolic model of an organism or community that the file does not name. It holds 4 reactions and 7 genes.

1. 3-Hydroxypropionyl-CoA hydro-lyase, EC 4.2.1.116
   3-Hydroxypropanoyl-CoA ⇌ H2O + Acrylyl-CoA  (cytosol)
   Genes: NODE_1_1844415_1843636 or NODE_1_1845251_1844496 or NODE_1_476354_477106
   KEGG R03045; MetaNetX MNXR100691

2. Acetyl-CoA carbon-dioxide ligase, EC 2.1.3.15
   Acetyl-CoA + carboxybiotin → Malonyl-CoA + BIOT  (cytosol)
   Genes: NODE_1_780651_779893 and NODE_1_781529_780693

3. biotin-carboxyl-carrier-protein:carbon-dioxide ligase (ADP-forming), EC 6.3.4.14
   ATP + H2CO3 + Holo-[carboxylase] → Phosphate + H+ + ADP + Carboxybiotin-carboxyl-carrier protein  (cytosol)
   Genes: NODE_1_782897_781557 or NODE_1_199504_202917
   KEGG R04385; MetaNetX MNXR96330

4. Acetyl-CoA:carbon-dioxide ligase (ADP-forming), EC 2.1.3.15
   Acetyl-CoA + Carboxybiotin-carboxyl-carrier protein → Malonyl-CoA + Holo-[carboxylase]  (cytosol)
   Genes: NODE_1_780651_779893 and NODE_1_781529_780693
   KEGG R04386; MetaNetX MNXR95220

Genes: NODE_1_1844415_1843636, NODE_1_1845251_1844496, NODE_1_476354_477106, NODE_1_780651_779893, NODE_1_781529_780693, NODE_1_782897_781557, NODE_1_199504_202917